One subsystem of KBase model GCF_000829035.1, a genome-scale metabolic model of Lacticaseibacillus paracasei subsp. paracasei: 6 reactions and 3 genes.
The model file names no subsystems; reactions are grouped by the subsystem or pathway that their identifiers have in BiGG, VMH, KEGG or MetaCyc, so a group may be only a fragment of its pathway.

- H2O + NAD + D-Erythrose4-phosphate -> NADH + 2 H+ + 4-Phosphoerythronate in the cytosol. D-erythrose 4-phosphate:NAD+ oxidoreductase (EC 1.2.1.72), encoded by LBPC_RS04835.
- ATP + Pyridoxal <-> ADP + Pyridoxal phosphate + H+ in the cytosol. ATP:pyridoxal 5'-phosphotransferase (EC 2.7.1.35), encoded by LBPC_RS02760.
- H2O + 4-(Phosphonooxy)-threonine -> Phosphate + 4-Hydroxy-L-threonine in the cytosol. O-Phospho-4-hydroxy-L-threonine phospho-lyase (adding water) (EC 4.2.3.1), encoded by LBPC_RS10780.
- ATP + Pyridoxol <-> ADP + H+ + Pyridoxine phosphate in the cytosol. ATP:pyridoxine 5'-phosphotransferase (EC 2.7.1.-, 2.7.1.35), encoded by LBPC_RS02760.
- ATP + PM <-> ADP + H+ + Pyridoxamine phosphate in the cytosol. ATP:pyridoxal 5'-phosphotransferase (EC 2.7.1.35), encoded by LBPC_RS02760.
- L-Glutamine + Glyceraldehyde3-phosphate + D-Ribulose5-phosphate -> 3 H2O + Phosphate + Pyridoxal phosphate + L-Glutamate + H+ in the cytosol. Pyridoxal 5-phosphate synthase, no gene assigned.

Subsystem: Vitamin B6 metabolism